A KEGG organism pathway
Organism: Parasteatoda tepidariorum (common house spider) (Eukaryotes > Animals > other Arthropods > Chelicerates)
Genes are placed on KEGG's reference pathway by orthology. The organism may not use every step.

Reaction sequence 1
Step 1: beta-D-Glucose 6-phosphate => D-Glucono-1,5-lactone 6-phosphate. beta-D-Glucose 6-phosphate + NADP+ <=> D-Glucono-1,5-lactone 6-phosphate + NADPH + H+ (R02736, EC 1.1.1.363, 1.1.1.49). Catalysed by glucose-6-phosphate 1-dehydrogenase: Zw (107438061). Alternatively: beta-D-Glucose 6-phosphate + NAD+ <=> D-Glucono-1,5-lactone 6-phosphate + NADH + H+ (R10907, EC 1.1.1.363). Catalysed by glucose-6-phosphate 1-dehydrogenase: Zw.
Step 2: D-Glucono-1,5-lactone 6-phosphate => 6-Phospho-D-gluconate. D-Glucono-1,5-lactone 6-phosphate + H2O <=> 6-Phospho-D-gluconate (R02035, EC 3.1.1.31). Catalysed by 6-phosphogluconolactonase: Pgls (107449263).
Step 3: 6-Phospho-D-gluconate => D-Ribulose 5-phosphate. 6-Phospho-D-gluconate + NADP+ <=> D-Ribulose 5-phosphate + CO2 + NADPH + H+ (R01528, EC 1.1.1.44). Catalysed by 6-phosphogluconate dehydrogenase: Pgd (107453087). Alternatively: 6-Phospho-D-gluconate + NAD+ <=> D-Ribulose 5-phosphate + CO2 + NADH + H+ (R10221, EC 1.1.1.343). Catalysed by 6-phosphogluconate dehydrogenase: Pgd.
Step 4: D-Ribulose 5-phosphate <=> D-Xylulose 5-phosphate (R01529, EC 5.1.3.1). Catalysed by ribulose-phosphate 3-epimerase: Rpe (107437043).
Step 5: From the product of step 3: D-Ribulose 5-phosphate <=> D-Ribose 5-phosphate. D-Ribose 5-phosphate <=> D-Ribulose 5-phosphate (R01056, EC 5.3.1.6). Catalysed by ribose 5-phosphate isomerase A: Rpi (107457286).
Step 6: D-Ribose 5-phosphate + D-Xylulose 5-phosphate <=> Sedoheptulose 7-phosphate + D-Glyceraldehyde 3-phosphate. Sedoheptulose 7-phosphate + D-Glyceraldehyde 3-phosphate <=> D-Ribose 5-phosphate + D-Xylulose 5-phosphate (R01641, EC 2.2.1.1). Catalysed by transketolase: 107444045, 107453333.
Step 7: Sedoheptulose 7-phosphate + D-Glyceraldehyde 3-phosphate <=> D-Erythrose 4-phosphate + D-Fructose 6-phosphate (R08575, EC 2.2.1.2). Catalysed by transaldolase: Taldo (107440205).
Step 8: D-Erythrose 4-phosphate + D-Xylulose 5-phosphate <=> D-Fructose 6-phosphate + D-Glyceraldehyde 3-phosphate. D-Fructose 6-phosphate + D-Glyceraldehyde 3-phosphate <=> D-Erythrose 4-phosphate + D-Xylulose 5-phosphate (R01067, EC 2.2.1.1). Catalysed by transketolase: 107444045, 107453333.
Step 9: D-Fructose 6-phosphate <=> alpha-D-Glucose 6-phosphate. alpha-D-Glucose 6-phosphate <=> D-Fructose 6-phosphate (R13199, EC 5.3.1.9). Catalysed by glucose-6-phosphate isomerase: Pgi (107457122).
Step 10: alpha-D-Glucose 6-phosphate <=> beta-D-Glucose 6-phosphate (R02739, EC 5.3.1.9). Catalysed by glucose-6-phosphate isomerase: Pgi.

Reaction sequence 2
Step 1: alpha-D-Glucose => alpha-D-Glucose 6-phosphate. ATP + alpha-D-Glucose <=> ADP + alpha-D-Glucose 6-phosphate (R01786, EC 2.7.1.1). Catalysed by hexokinase: 107436704, 107436868, 107439181, 107447593, 107450998. Alternatively: alpha-D-Glucose + ADP <=> alpha-D-Glucose 6-phosphate + AMP (R09085, EC 2.7.1.147). Catalysed by ADP-dependent glucokinase: 107447833.
Step 2: alpha-D-Glucose 6-phosphate <=> D-Fructose 6-phosphate. Reaction R13199 (Pgi), as in step 9 of reaction sequence 1.
Step 3: D-Fructose 6-phosphate => D-Fructose 1,6-bisphosphate. ATP + D-Fructose 6-phosphate <=> ADP + D-Fructose 1,6-bisphosphate (R00756, EC 2.7.1.11). Catalysed by 6-phosphofructokinase 1: 107445992, 107454835.
Step 4: D-Fructose 1,6-bisphosphate <=> Glycerone phosphate + D-Glyceraldehyde 3-phosphate (R01068, EC 4.1.2.13). Catalysed by fructose-bisphosphate aldolase, class I: Ald1 (107457295).
Step 5: Glycerone phosphate <=> D-Glyceraldehyde 3-phosphate. D-Glyceraldehyde 3-phosphate <=> Glycerone phosphate (R01015, EC 5.3.1.1). Catalysed by triosephosphate isomerase (TIM): Tpi (107438987).
Step 6: D-Glyceraldehyde 3-phosphate <=> 3-Phospho-D-glyceroyl phosphate. D-Glyceraldehyde 3-phosphate + Orthophosphate + NAD+ <=> 3-Phospho-D-glyceroyl phosphate + NADH + H+ (R01061, EC 1.2.1.12). Catalysed by glyceraldehyde 3-phosphate dehydrogenase (phosphorylating): 107437858.
Step 7: 3-Phospho-D-glyceroyl phosphate <=> 3-Phospho-D-glycerate. ATP + 3-Phospho-D-glycerate <=> ADP + 3-Phospho-D-glyceroyl phosphate (R01512, EC 2.7.2.3). Catalysed by phosphoglycerate kinase: Pgk (107436201).
Step 8: 3-Phospho-D-glycerate <=> 2-Phospho-D-glycerate. 2-Phospho-D-glycerate <=> 3-Phospho-D-glycerate (R01518, EC 5.4.2.12). Catalysed by 2,3-bisphosphoglycerate-independent phosphoglycerate mutase: 107443904, 107448761.
Step 9: 2-Phospho-D-glycerate <=> Phosphoenolpyruvate. 2-Phospho-D-glycerate <=> Phosphoenolpyruvate + H2O (R00658, EC 4.2.1.11). Catalysed by enolase 1/2/3: Eno (107436325).
Step 10: Phosphoenolpyruvate => Pyruvate. ATP + Pyruvate <=> ADP + Phosphoenolpyruvate (R00200, EC 2.7.1.40). Catalysed by pyruvate kinase: 107444188, 107447029, 107453366.

Reaction sequence 3
Step 1: Acetyl-CoA + Oxaloacetate <=> Citrate. Citrate + CoA <=> Acetyl-CoA + H2O + Oxaloacetate (R00351, EC 2.3.3.1). Catalysed by citrate synthase: kdn (107436233), 107454084.
Step 2: Citrate => Isocitrate. Citrate <=> cis-Aconitate + H2O (R01325, EC 4.2.1.3). Catalysed by aconitate hydratase: 107441884, 107450820, 107450825. Then: Isocitrate <=> cis-Aconitate + H2O (R01900, EC 4.2.1.3). Catalysed by aconitate hydratase: 107441884, 107450820, 107450825. Alternatively: Citrate <=> Isocitrate (R01324, EC 4.2.1.3). Catalysed by aconitate hydratase: 107441884, 107450820, 107450825.
Step 3: Isocitrate => 2-Oxoglutarate. Isocitrate + NADP+ <=> Oxalosuccinate + NADPH + H+ (R01899, EC 1.1.1.42). Catalysed by isocitrate dehydrogenase: 107452752, 107456288. Then: Oxalosuccinate <=> 2-Oxoglutarate + CO2 (R00268, EC 1.1.1.42). Catalysed by isocitrate dehydrogenase: 107452752, 107456288. Alternatively: Isocitrate + NADP+ <=> 2-Oxoglutarate + CO2 + NADPH + H+ (R00267, EC 1.1.1.42). Catalysed by isocitrate dehydrogenase: 107452752, 107456288. Alternatively: Isocitrate + NAD+ <=> 2-Oxoglutarate + CO2 + NADH + H+ (R00709, EC 1.1.1.41). Catalysed by isocitrate dehydrogenase (NAD+): Idh3a (107436759), 107440878, Idh3b (122268398).
Step 4: 2-Oxoglutarate + Enzyme N6-(lipoyl)lysine => [Dihydrolipoyllysine-residue succinyltransferase] S-succinyldihydrolipoyllysine. 2-Oxoglutarate + Thiamin diphosphate <=> 3-Carboxy-1-hydroxypropyl-ThPP + CO2 (R00621, EC 1.2.4.2). Catalysed by 2-oxoglutarate dehydrogenase E1 component: Ogdh (107440436). Then: 3-Carboxy-1-hydroxypropyl-ThPP + Enzyme N6-(lipoyl)lysine <=> [Dihydrolipoyllysine-residue succinyltransferase] S-succinyldihydrolipoyllysine + Thiamin diphosphate (R03316, EC 1.2.4.2). Catalysed by 2-oxoglutarate dehydrogenase E1 component: Ogdh. Alternatively: 2-Oxoglutarate + Enzyme N6-(lipoyl)lysine <=> [Dihydrolipoyllysine-residue succinyltransferase] S-succinyldihydrolipoyllysine + CO2 (R01700, EC 1.2.4.2). Catalysed by 2-oxoglutarate dehydrogenase E1 component: Ogdh.
Step 5: [Dihydrolipoyllysine-residue succinyltransferase] S-succinyldihydrolipoyllysine => Succinyl-CoA + Enzyme N6-(dihydrolipoyl)lysine. Succinyl-CoA + Enzyme N6-(dihydrolipoyl)lysine <=> CoA + [Dihydrolipoyllysine-residue succinyltransferase] S-succinyldihydrolipoyllysine (R02570, EC 2.3.1.61). Catalysed by 2-oxoglutarate dehydrogenase E2 component (dihydrolipoamide succinyltransferase): 107453761.
Step 6: Enzyme N6-(dihydrolipoyl)lysine => Enzyme N6-(lipoyl)lysine. Enzyme N6-(dihydrolipoyl)lysine + NAD+ <=> Enzyme N6-(lipoyl)lysine + NADH + H+ (R07618, EC 1.8.1.4). Catalysed by dihydrolipoyl dehydrogenase: 107457298.
Step 7: Succinyl-CoA <=> Succinate. GTP + Succinate + CoA <=> GDP + Orthophosphate + Succinyl-CoA (R00432, EC 6.2.1.4). Catalysed by succinyl-CoA synthetase alpha subunit: Scsalpha1 (107448487); succinyl-CoA synthetase beta subunit: ScsbetaG (107438654), ScsbetaA (107450851). Alternatively: ITP + Succinate + CoA <=> IDP + Orthophosphate + Succinyl-CoA (R00727, EC 6.2.1.4). Catalysed by succinyl-CoA synthetase alpha subunit: Scsalpha1; succinyl-CoA synthetase beta subunit: ScsbetaG, ScsbetaA.
Step 8: Succinate <=> Fumarate. Quinone + Succinate <=> Hydroquinone + Fumarate (R02164, EC 1.3.5.1). Catalysed by succinate dehydrogenase (ubiquinone) flavoprotein subunit: SdhA (107445648); succinate dehydrogenase (ubiquinone) iron-sulfur subunit: SdhB (107436878), 122271268; succinate dehydrogenase (ubiquinone) cytochrome b560 subunit: 107443301; succinate dehydrogenase (ubiquinone) membrane anchor subunit: SdhD (107453164).
Step 9: Fumarate <=> (S)-Malate. (S)-Malate <=> Fumarate + H2O (R01082, EC 4.2.1.2). Catalysed by fumarate hydratase, class II: 107446090.
Step 10: (S)-Malate <=> Oxaloacetate. (S)-Malate + NAD+ <=> Oxaloacetate + NADH + H+ (R00342, EC 1.1.1.37). Catalysed by malate dehydrogenase: Mdh1 (107447971); malate dehydrogenase: Mdh2 (107454667).

Reaction sequence 4
Step 1: 3-Phospho-D-glycerate => 3-Phosphonooxypyruvate. 3-Phospho-D-glycerate + NAD+ <=> 3-Phosphonooxypyruvate + NADH + H+ (R01513, EC 1.1.1.95). Catalysed by D-3-phosphoglycerate dehydrogenase / 2-oxoglutarate reductase: 107440966.
Step 2: 3-Phosphonooxypyruvate => O-Phospho-L-serine. O-Phospho-L-serine + 2-Oxoglutarate <=> 3-Phosphonooxypyruvate + L-Glutamate (R04173, EC 2.6.1.52). Catalysed by phosphoserine aminotransferase: 107447972.
Step 3: O-Phospho-L-serine => L-Serine. O-Phospho-L-serine + H2O <=> L-Serine + Orthophosphate (R00582, EC 3.1.3.3). Catalysed by phosphoserine phosphatase: 107440728, 107441439.

Reaction sequence 5
Step 1: Propanoyl-CoA => (S)-Methylmalonyl-CoA. ATP + Propanoyl-CoA + HCO3- <=> ADP + Orthophosphate + (S)-Methylmalonyl-CoA (R01859, EC 6.4.1.3). Catalysed by propionyl-CoA carboxylase alpha subunit: 107451473; propionyl-CoA carboxylase beta subunit: 107438842.
Step 2: (S)-Methylmalonyl-CoA => (R)-Methylmalonyl-CoA. (R)-Methylmalonyl-CoA <=> (S)-Methylmalonyl-CoA (R02765, EC 5.1.99.1). Catalysed by methylmalonyl-CoA/ethylmalonyl-CoA epimerase: 107448903.
Step 3: (R)-Methylmalonyl-CoA <=> Succinyl-CoA (R00833, EC 5.4.99.2). Catalysed by methylmalonyl-CoA mutase: 107447176.

Reaction sequence 6 (genes listed for only part of it)
Step 1: CO2 + D-Ribulose 1,5-bisphosphate => 3-Phospho-D-glycerate. Reaction R00024. No gene is listed for this step.
Step 2: 3-Phospho-D-glycerate <=> 3-Phospho-D-glyceroyl phosphate. Reaction R01512 (Pgk), as in step 7 of reaction sequence 2.
Step 3: 3-Phospho-D-glyceroyl phosphate <=> D-Glyceraldehyde 3-phosphate. Reaction R01061 (107437858), as in step 6 of reaction sequence 2.
Step 4: D-Glyceraldehyde 3-phosphate <=> Glycerone phosphate. Reaction R01015 (Tpi), as in step 5 of reaction sequence 2.
Step 5: D-Glyceraldehyde 3-phosphate + Glycerone phosphate <=> D-Fructose 1,6-bisphosphate. Reaction R01068 (Ald1), as in step 4 of reaction sequence 2.
Step 6: D-Fructose 1,6-bisphosphate => D-Fructose 6-phosphate. D-Fructose 1,6-bisphosphate + H2O <=> D-Fructose 6-phosphate + Orthophosphate (R00762, EC 3.1.3.11). Catalysed by fructose-1,6-bisphosphatase I: 107442307, fbp (139425008).
Step 7: D-Fructose 6-phosphate + D-Glyceraldehyde 3-phosphate <=> D-Erythrose 4-phosphate + D-Xylulose 5-phosphate. Reaction R01067 (107444045, 107453333), as in step 8 of reaction sequence 1.
Step 8: D-Erythrose 4-phosphate + Glycerone phosphate => Sedoheptulose 1,7-bisphosphate. Sedoheptulose 1,7-bisphosphate <=> Glycerone phosphate + D-Erythrose 4-phosphate (R01829, EC 4.1.2.13). Catalysed by fructose-bisphosphate aldolase, class I: Ald1.
Step 9: From the product of step 7: D-Erythrose 4-phosphate + D-Fructose 6-phosphate <=> Sedoheptulose 7-phosphate + D-Glyceraldehyde 3-phosphate. Reaction R08575 (Taldo), as in step 7 of reaction sequence 1.
Step 10: From the product of step 8: Sedoheptulose 1,7-bisphosphate => Sedoheptulose 7-phosphate. Reaction R01845. No gene is listed for this step.
Step 11: Sedoheptulose 7-phosphate + D-Glyceraldehyde 3-phosphate <=> D-Ribose 5-phosphate + D-Xylulose 5-phosphate. Reaction R01641 (107444045, 107453333), as in step 6 of reaction sequence 1.
Step 12: D-Ribose 5-phosphate <=> D-Ribulose 5-phosphate. Reaction R01056 (Rpi), as in step 5 of reaction sequence 1.
Step 13: From the product of step 11: D-Xylulose 5-phosphate <=> D-Ribulose 5-phosphate. Reaction R01529 (Rpe), as in step 4 of reaction sequence 1.
Step 14: D-Ribulose 5-phosphate => D-Ribulose 1,5-bisphosphate. Reaction R01523. No gene is listed for this step.

Reaction sequence 7 (genes listed for only part of it)
Step 1: D-Ribulose 1,5-bisphosphate => 2-Phosphoglycolate + 3-Phospho-D-glycerate. Reaction R03140. No gene is listed for this step.
Step 2: 2-Phosphoglycolate => Glycolate. 2-Phosphoglycolate + H2O <=> Glycolate + Orthophosphate (R01334, EC 3.1.3.18). Catalysed by phosphoglycolate phosphatase: 107439612.
Step 3: Glycolate + Oxygen <=> Glyoxylate + Hydrogen peroxide (R00475, EC 1.1.3.15). Catalysed by (S)-2-hydroxy-acid oxidase: 107437140, 107448043, 107448446, 107454671, 107454672, 107457136, 110281909, 122269695.
Step 4: Hydrogen peroxide => Oxygen. 2 Hydrogen peroxide <=> Oxygen + 2 H2O (R00009, EC 1.11.1.6). Catalysed by catalase: Cat (107457466).
Step 5: From the product of step 3: Glyoxylate + L-Glutamate => 2-Oxoglutarate + Glycine. Glycine + 2-Oxoglutarate <=> Glyoxylate + L-Glutamate (R00372, EC 2.6.1.44). Catalysed by alanine-glyoxylate transaminase / (R)-3-amino-2-methylpropionate-pyruvate transaminase: 107439021; alanine-glyoxylate transaminase / serine-glyoxylate transaminase / serine-pyruvate transaminase: Agxt (107442981).
  Alternative to step 5: Glyoxylate => Glycine. L-Alanine + Glyoxylate <=> Pyruvate + Glycine (R00369, EC 2.6.1.44). Catalysed by alanine-glyoxylate transaminase / (R)-3-amino-2-methylpropionate-pyruvate transaminase: 107439021; alanine-glyoxylate transaminase / serine-glyoxylate transaminase / serine-pyruvate transaminase: Agxt.
Step 6: Glycine => L-Serine. 5,10-Methylenetetrahydrofolate + Glycine + H2O <=> Tetrahydrofolate + L-Serine (R00945, EC 2.1.2.1). Catalysed by glycine hydroxymethyltransferase: Shmt (107443320), 107456714.
Step 7: L-Serine + Glyoxylate <=> Hydroxypyruvate + Glycine (R00588, EC 2.6.1.45). Catalysed by alanine-glyoxylate transaminase / serine-glyoxylate transaminase / serine-pyruvate transaminase: Agxt.
Step 8: Hydroxypyruvate => D-Glycerate. Reaction R01388 or R01392. No gene is listed for this step.
Step 9: D-Glycerate => 3-Phospho-D-glycerate. Reaction R01514. No gene is listed for this step.
Step 10: From the product of step 7: Glycine => Ammonia. Glycine + Tetrahydrofolate + NAD+ <=> 5,10-Methylenetetrahydrofolate + Ammonia + CO2 + NADH + H+ (R01221, EC 1.4.1.27). Catalysed by glycine cleavage system P protein (glycine dehydrogenase): 107445969; dihydrolipoyl dehydrogenase: 107457298; glycine cleavage system H protein: ppl (107442132).

Reaction sequence 8 (genes listed for only part of it)
Step 1: Propanoyl-CoA => Propenoyl-CoA. Electron-transferring flavoprotein + Propanoyl-CoA <=> Reduced electron-transferring flavoprotein + Propenoyl-CoA (R04432, EC 1.3.8.1). Catalysed by butyryl-CoA dehydrogenase: 107437408, 107437409, 107450516, 122268307. Alternatively: Propanoyl-CoA + Oxygen <=> Propenoyl-CoA + Hydrogen peroxide (R12356, EC 1.3.3.6). Catalysed by acyl-CoA oxidase: ACOX1 (107438452), 107445632, 107445633, 107450948.
Step 2: Propenoyl-CoA => 3-Hydroxypropionyl-CoA. 3-Hydroxypropionyl-CoA <=> Propenoyl-CoA + H2O (R03045, EC 4.2.1.17). Catalysed by enoyl-CoA hydratase: 107457312.
Step 3: 3-Hydroxypropionyl-CoA => 3-Hydroxypropanoate. 3-Hydroxypropanoate + CoA <=> 3-Hydroxypropionyl-CoA + H2O (R03158, EC 3.1.2.4). Catalysed by 3-hydroxyisobutyryl-CoA hydrolase: Hibch (107455427).
Step 4: 3-Hydroxypropanoate => 3-Oxopropanoate. Reaction R01608. No gene is listed for this step.
Step 5: 3-Oxopropanoate => Acetyl-CoA. 3-Oxopropanoate + CoA + NAD+ <=> Acetyl-CoA + CO2 + NADH + H+ (R00705, EC 1.2.1.18, 1.2.1.27). Catalysed by malonate-semialdehyde dehydrogenase (acetylating) / methylmalonate-semialdehyde dehydrogenase: 107456507. Alternatively: 3-Oxopropanoate + CoA + NADP+ <=> Acetyl-CoA + CO2 + NADPH + H+ (R00706, EC 1.2.1.18). Catalysed by malonate-semialdehyde dehydrogenase (acetylating) / methylmalonate-semialdehyde dehydrogenase: 107456507.

Reaction sequence 9 (genes listed for only part of it)
Step 1: Glycine + Lipoylprotein <=> [Protein]-S8-aminomethyldihydrolipoyllysine + CO2 (R03425, EC 1.4.4.2). Catalysed by glycine cleavage system P protein (glycine dehydrogenase): 107445969.
Step 2: [Protein]-S8-aminomethyldihydrolipoyllysine + Tetrahydrofolate => Dihydrolipoylprotein + 5,10-Methylenetetrahydrofolate + Ammonia. Reaction R04125. No gene is listed for this step.
Step 3: Dihydrolipoylprotein => Lipoylprotein. Dihydrolipoylprotein + NAD+ <=> Lipoylprotein + NADH + H+ (R03815, EC 1.8.1.4). Catalysed by dihydrolipoyl dehydrogenase: 107457298.
Step 4: From the substrate of step 2: Glycine + Tetrahydrofolate => Ammonia + 5,10-Methylenetetrahydrofolate. Reaction R01221 (107445969, 107457298, ppl), as in step 10 of reaction sequence 7.

Further reactions
  Crotonoyl-CoA <=> (S)-3-Hydroxybutanoyl-CoA. (S)-3-Hydroxybutanoyl-CoA <=> Crotonoyl-CoA + H2O (R03026, EC 4.2.1.17). Catalysed by enoyl-CoA hydratase: 107457312.
  Acetoacetyl-CoA <=> Acetyl-CoA. 2 Acetyl-CoA <=> CoA + Acetoacetyl-CoA (R00238, EC 2.3.1.9). Catalysed by acetyl-CoA C-acetyltransferase: Acat1 (107446529), 107456266.
  (2S)-Ethylmalonyl-CoA <=> (2R)-Ethylmalonyl-CoA (R09979, EC 5.1.99.1). Catalysed by methylmalonyl-CoA/ethylmalonyl-CoA epimerase: 107448903.
  Pyruvate => Oxaloacetate. ATP + Pyruvate + HCO3- <=> ADP + Orthophosphate + Oxaloacetate (R00344, EC 6.4.1.1). Catalysed by pyruvate carboxylase: PCB (107444137).
  D-Glycerate => 2-Phospho-D-glycerate. D-Glycerate + ATP <=> 2-Phospho-D-glycerate + ADP (R08572, EC 2.7.1.165). Catalysed by glycerate 2-kinase: 107438766.
  Oxaloacetate <=> L-Aspartate. L-Aspartate + 2-Oxoglutarate <=> Oxaloacetate + L-Glutamate (R00355, EC 2.6.1.1). Catalysed by aspartate aminotransferase, cytoplasmic: Got1 (107448780), 107455531; aspartate aminotransferase, mitochondrial: Got2 (107442992).
  Pyruvate <=> L-Alanine. L-Alanine + 2-Oxoglutarate <=> Pyruvate + L-Glutamate (R00258, EC 2.6.1.2). Catalysed by alanine transaminase: 107442402, 107442403.
  Acetate => Acetyl-CoA. ATP + Acetate + CoA <=> AMP + Diphosphate + Acetyl-CoA (R00235, EC 6.2.1.1). Catalysed by acetyl-CoA synthetase: 107442272, 107448877, 107454361.
  (S)-Malate <=> Pyruvate + CO2. (S)-Malate + NADP+ <=> Pyruvate + CO2 + NADPH + H+ (R00216, EC 1.1.1.40). Catalysed by malate dehydrogenase (oxaloacetate-decarboxylating)(NADP+): 107454065, 122270820.
  D-Ribose 5-phosphate <=> 5-Phospho-alpha-D-ribose 1-diphosphate. ATP + D-Ribose 5-phosphate <=> AMP + 5-Phospho-alpha-D-ribose 1-diphosphate (R01049, EC 2.7.6.1). Catalysed by ribose-phosphate pyrophosphokinase: 107437735, 107437972.
  2-Oxoglutarate <=> L-Glutamate. L-Glutamate + NADP+ + H2O <=> 2-Oxoglutarate + Ammonia + NADPH + H+ (R00248, EC 1.4.1.3). Catalysed by glutamate dehydrogenase (NAD(P)+): Gdh (107455211).
  Pyruvate => Acetyl-CoA. Pyruvate + CoA + NAD+ <=> Acetyl-CoA + CO2 + NADH + H+ (R00209, EC 1.2.1.104). Catalysed by pyruvate dehydrogenase E1 component subunit alpha: 107443138; pyruvate dehydrogenase E1 component subunit beta: Pdhb (107439590); dihydrolipoyl dehydrogenase: 107457298; pyruvate dehydrogenase E2 component (dihydrolipoyllysine-residue acetyltransferase): muc (107455552).
  Butanoyl-CoA => Crotonoyl-CoA. Butanoyl-CoA + FAD <=> FADH2 + Crotonoyl-CoA (R01175, EC 1.3.3.6, 1.3.8.1). Catalysed by acyl-CoA oxidase: ACOX1, 107445632, 107445633, 107450948; butyryl-CoA dehydrogenase: 107437408, 107437409, 107450516, 122268307.
  2-Oxoglutarate => Succinyl-CoA. 2-Oxoglutarate + CoA + NAD+ <=> Succinyl-CoA + CO2 + NADH + H+ (R08549, EC 1.2.1.105). Catalysed by 2-oxoglutarate dehydrogenase E1 component: Ogdh; dihydrolipoyl dehydrogenase: 107457298; 2-oxoglutarate dehydrogenase E2 component (dihydrolipoamide succinyltransferase): 107453761.
  alpha-D-Glucose 6-phosphate <=> beta-D-Fructose 6-phosphate (R02740, EC 5.3.1.9). Catalysed by glucose-6-phosphate isomerase: Pgi.
  Formaldehyde => Formate. S-Formylglutathione + H2O <=> Formate + Glutathione (R00527, EC 3.1.2.12). Catalysed by S-formylglutathione hydrolase: 107440484.
  Formaldehyde => Formate. S-(Hydroxymethyl)glutathione + NAD+ <=> S-Formylglutathione + NADH + H+ (R06983, EC 1.1.1.284). Catalysed by S-(hydroxymethyl)glutathione dehydrogenase / alcohol dehydrogenase: Fdh (107438658), 107446064, 107446065, 107446066, 107446067, 107449196, 107449201.
  D-Glucono-1,5-lactone => D-Gluconic acid. D-Glucono-1,5-lactone + H2O <=> D-Gluconic acid (R01519, EC 3.1.1.17). Catalysed by gluconolactonase: 107447688, 122268978.

The pathway described above: Carbon metabolism - Parasteatoda tepidariorum (common house spider)
KEGG pathway ptep01200
Class: Pathway map

Carbon metabolism is the most basic aspect of life. This map presents an overall view of central carbon metabolism, where the number of carbons is shown for each compound denoted by a circle, excluding a cofactor (CoA, CoM, THF, or THMPT) that is replaced by an asterisk. The map contains carbon utilization pathways of glycolysis (map00010), pentose phosphate pathway (map00030), and citrate cycle (map00020), and six known carbon fixation pathways (map00710 and map00720) as well as some pathways of methane metabolism (map00680). The six carbon fixation pathways are: (1) reductive pentose phosphate cycle (Calvin cycle) in plants and cyanobacteria that perform oxygenic photosynthesis, (2) reductive citrate cycle in photosynthetic green sulfur bacteria and some chemolithoautotrophs, (3) 3-hydroxypropionate bi-cycle in photosynthetic green nonsulfur bacteria, two variants of 4-hydroxybutyrate pathways in Crenarchaeota called (4) hydroxypropionate-hydroxybutyrate cycle and (5) dicarboxylate-hydroxybutyrate cycle, and (6) reductive acetyl-CoA pathway in methanogenic bacteria.

Modules complete in this genome
  Serine biosynthesis, glycerate-3P => serine (M00020)
  Citrate cycle, first carbon oxidation, oxaloacetate => 2-oxoglutarate (M00010)
  Citrate cycle, second carbon oxidation, 2-oxoglutarate => oxaloacetate (M00011)
  Glycolysis, core module involving three-carbon compounds (M00002)
  Pentose phosphate pathway (Pentose phosphate cycle) (M00004)
  PRPP biosynthesis, ribose-5P => PRPP (M00005)
  Pentose phosphate pathway, oxidative phase, glucose-6P => ribulose-5P (M00006)
  Glycolysis (Embden-Meyerhof pathway), glucose => pyruvate (M00001)
  Pentose phosphate pathway, non-oxidative phase, fructose-6P => ribose-5P (M00007)
  Citrate cycle (TCA cycle, Krebs cycle) (M00009)
  Propanoyl-CoA metabolism, propanoyl-CoA => succinyl-CoA (M00741)
  Pyruvate oxidation, pyruvate => acetyl-CoA (M00307)
